Reactions with no subsystem in Bacillus thuringiensis HD-789
Subsystem of Path2Models BMID000000142206, a genome-scale metabolic model of Bacillus thuringiensis HD-789. It holds 22 reactions and 55 genes.

- AH2 + fumarate(2-) <=> succinate(2-) + an oxidized electron acceptor in the intracellular. succinate:acceptor oxidoreductase (EC 1.3.99.1), encoded by BTF1_21125 or BTF1_21130 or BTF1_21135.
- H(+) + thioredoxin + trioxidosulfanidosulfate(1-) + O-acetyl-L-serine zwitterion <=> thioredoxin disulfide + acetate + L-cysteine zwitterion + HSO(3)(-) in the intracellular. O3-acetyl-L-serine:thiosulfate 2-amino-2-carboxyethyltransferase (reducing, L-cysteine-forming) (EC 2.5.1.47, 2.5.1.49, 4.2.99.8), encoded by BTF1_06565 or BTF1_12170 or BTF1_20470 or BTF1_26365 or BTF1_31996 or BTF1_25515.
- citrate <=> acetate + oxaloacetate in the intracellular. citrate oxaloacetate-lyase (forming acetate from the pro-S carboxymethyl group of citrate) (EC 4.1.3.6), encoded by BTF1_08940 or BTF1_21515.
- 2 H2O + formaldehyde <=> methanol + hydrogen peroxide in the intracellular. methanol:hydrogen-peroxide oxidoreductase (EC 1.11.1.21, 1.11.1.6, 1.11.1.7), encoded by BTF1_01880 or BTF1_03470 or BTF1_12550 or BTF1_22440.
- H2O + cystathionine <=> homocysteine zwitterion + NH4(+) + pyruvate in the intracellular. Cystathionine L-homocysteine-lyase (deaminating) (EC 4.4.1.8), encoded by BTF1_19655 or BTF1_20465 or BTF1_23060 or BTF1_31991.
- pyruvate + 2-Hydroxyethyl-ThPP <=> H(+) + 2-acetyllactate + Thiamine diphosphate in the intracellular. 2-Acetolactate pyruvate-lyase (carboxylating) (EC 2.2.1.6), encoded by BTF1_01965 or BTF1_04690 or BTF1_04695 or BTF1_06640 or BTF1_06645.
- CoA + pyruvate + NAD(+) <=> NADH(2-) + CO(2) + acetyl-CoA(4-) in the intracellular. pyruvate:NAD+ 2-oxidoreductase (CoA-acetylating) (EC 1.2.1.-, 1.2.1.51, 1.2.4.1, 1.8.1.4, 2.3.1.12), encoded by BTF1_00260 or BTF1_11380 or BTF1_11385 or BTF1_11390 or BTF1_11395 or BTF1_18150 or BTF1_18155 or BTF1_18160 or BTF1_18165 or BTF1_19140.
- acetyl-CoA(4-) + Carboxybiotin-carboxyl-carrier protein <=> malonyl-CoA(5-) + Holo-[carboxylase] in the intracellular. Acetyl-CoA:carbon-dioxide ligase (ADP-forming) (EC 6.4.1.2), encoded by BTF1_09940 or BTF1_09945 or BTF1_13380 or BTF1_19320 or BTF1_19325 or BTF1_21545 or BTF1_21550.
- ATP + bicarbonate + Holo-[carboxylase] <=> Carboxybiotin-carboxyl-carrier protein + ADP + phosphate in the intracellular. biotin-carboxyl-carrier-protein:carbon-dioxide ligase (ADP-forming) (EC 6.3.4.14), encoded by BTF1_09940 or BTF1_19320 or BTF1_09945 or BTF1_13380 or BTF1_19325 or BTF1_21545 or BTF1_21550.
- H(+) + 3-methyl-2-oxobutanoate + Enzyme N6-(lipoyl)lysine <=> CO(2) + [Dihydrolipoyllysine-residue (2-methylpropanoyl)transferase] S-(2-methylpropanoyl)dihydrolipoyllysine in the intracellular. 3-methyl-2-oxobutanoate:[dihydrolipoyllysine-residue (2-methylpropanoyl)transferase] lipoyllysine 2-oxidoreductase (decarboxylating, acceptor-2-methylpropanoylating) (EC 1.2.4.4), encoded by BTF1_19130 or BTF1_19135.
- H(+) + (S)-3-methyl-2-oxovalerate + Enzyme N6-(lipoyl)lysine <=> CO(2) + [Dihydrolipoyllysine-residue (2-methylpropanoyl)transferase] S-(2-methylbutanoyl)dihydrolipoyllysine in the intracellular. (S)-3-Methyl-2-oxopentanoate:[dihydrolipoyllysine-residue (2-methylpropanoyl)transferase] lipoyllysine 2-oxidoreductase (decarboxylating, acceptor-2-methylpropanoylating) (EC 1.2.4.4), encoded by BTF1_19130 or BTF1_19135.
- H(+) + 4-methyl-2-oxopentanoate + Enzyme N6-(lipoyl)lysine <=> CO(2) + [Dihydrolipoyllysine-residue (2-methylpropanoyl)transferase] S-(3-methylbutanoyl)dihydrolipoyllysine in the intracellular. 4-methyl-2-oxopentanoate:[dihydrolipoyllysine-residue (2-methylpropanoyl)transferase] lipoyllysine 2-oxidoreductase (decarboxylating, acceptor-2-methylpropanoylating) (EC 1.2.4.4), encoded by BTF1_19130 or BTF1_19135.
- CoA + 2-oxoglutarate + NAD(+) <=> NADH(2-) + CO(2) + succinyl-CoA(5-) in the intracellular. 2-Oxoglutarate dehydrogenase complex (EC 1.2.1.52, 1.2.4.2, 1.8.1.4, 2.3.1.61), encoded by BTF1_04005 or BTF1_04010 or BTF1_11380 or BTF1_16920 or BTF1_16925 or BTF1_18150 or BTF1_19140.
- 2 H(+) + 2-oxoglutarate + Enzyme N6-(lipoyl)lysine <=> CO(2) + [Dihydrolipoyllysine-residue succinyltransferase] S-succinyldihydrolipoyllysine in the intracellular. 2-oxoglutarate:[dihydrolipoyllysine-residue succinyltransferase]-lipoyllysine 2-oxidoreductase (decarboxylating, acceptor-succinylating) (EC 1.2.4.2), encoded by BTF1_04005 or BTF1_04010 or BTF1_11380 or BTF1_16920 or BTF1_16925 or BTF1_18150 or BTF1_19140.
- H(+) + formate <=> CO(2) + H2 in the intracellular. R09094, encoded by BTF1_00670 or BTF1_15620.
- NAD(+) + (2R,3S)-3-isopropylmalate(2-) <=> NADH(2-) + CO(2) + 4-methyl-2-oxopentanoate in the intracellular. RXN-13158.c (EC 1.1.1.85), encoded by BTF1_04710.
- 3 H(+) + 2 NADH(2-) + L-histidine zwitterion <=> L-histidinol(1+) + H2O + 2 NAD(+) in the intracellular. L-Histidinol:NAD+ oxidoreductase (EC 1.1.1.23), encoded by BTF1_04735.
- isocitrate(3-) <=> citrate in the intracellular. citrate hydroxymutase (EC 4.2.1.3), encoded by BTF1_16120.
- (2S)-2-isopropylmalate(2-) <=> (2R,3S)-3-isopropylmalate(2-) in the intracellular. 3-isopropylmalate dehydratase (EC 4.2.1.33), encoded by BTF1_04715 or BTF1_04720.
- glycine + L-tyrosine zwitterion + L-aspartate(1-) + L-lysinium(1+) + L-threonine zwitterion + L-isoleucine zwitterion + L-leucine zwitterion + L-valine zwitterion + L-argininium(1+) + L-asparagine zwitterion + glutamate(1-) + L-glutamine zwitterion + L-proline + L-histidine zwitterion + L-alanine zwitterion + L-serine + L-cysteine zwitterion + L-methionine zwitterion + L-phenylalanine + L-tryptophan zwitterion + AMP + GMP(3-) + CMP + UMP(2-) + dAMP + dGMP(2-) + dCMP(2-) + dTMP + glycogen + ATP => ADP + phosphate + biomass in the biomass. BIOMASS_REACTION, no gene assigned.
- 2-iminoacetate + C15815 + L-tyrosine zwitterion <=> 4-methyl-5-(2-phosphonatooxyethyl)thiazole(2-) in the intracellular. R07465, encoded by BTF1_01375.
- 4-methyl-5-(2-phosphonatooxyethyl)thiazole(2-) <=> C15815 + 1-deoxy-D-xylulose 5-phosphate(2-) + L-tyrosine zwitterion in the intracellular. R07464, encoded by BTF1_01375.